GSMM_BcAH187_C3 (1) (jplfaria/play): Fatty acid activation
Organism: an organism or community that the file does not name
3 reactions and 4 genes.
The model file names no subsystems; reactions are grouped by the subsystem or pathway that their identifiers have in BiGG, VMH, KEGG or MetaCyc, so a group may be only a fragment of its pathway.

1. Fatty acid  CoA ligase  hexadecanoate (FACOAL160), EC 6.2.1.3
   ATP + CoA + Hexadecanoate (n-C16:0) => AMP + Palmitoyl-CoA (n-C16:0CoA) + Diphosphate  (cytosol)
   Genes: G_WP_000281994_1 or G_WP_000414713_1 or G_WP_000513146_1 or G_WP_001055180_1

2. Fatty acid  CoA ligase  hexadecenoate (FACOAL161)
   ATP + CoA + Hexadecenoate (n-C16:1) => AMP + Hexadecenoyl-CoA (n-C16:1CoA) + Diphosphate  (cytosol)
   Genes: G_WP_000281994_1 or G_WP_000414713_1 or G_WP_000513146_1 or G_WP_001055180_1

3. Fatty acid  CoA ligase  octadecenoate (FACOAL181)
   ATP + CoA + Octadecenoate (n-C18:1) => AMP + Octadecenoyl-CoA (n-C18:1CoA) + Diphosphate  (cytosol)
   Genes: G_WP_000281994_1 or G_WP_000414713_1 or G_WP_000513146_1 or G_WP_001055180_1

Genes: G_WP_000281994_1, G_WP_000414713_1, G_WP_000513146_1, G_WP_001055180_1